Alanine, aspartate and glutamate metabolism in Fusobacterium nucleatum subsp. nucleatum ChDC F316
Subsystem of 1307428.4 (emmamglass/Bacterial_Pathogens_GENRE_Database), a genome-scale metabolic model of Fusobacterium nucleatum subsp. nucleatum ChDC F316. It holds 10 reactions and 14 genes.
The model file names no subsystems; reactions are grouped by the subsystem or pathway that their identifiers have in BiGG, VMH, KEGG or MetaCyc, so a group may be only a fragment of its pathway.
Identifiers like aman:B6F84_11190 are KEGG genes, often of other species, which seem to stand in for this genome's matching genes.

- L-Aspartate + 2-Oxoglutarate <=> Oxaloacetate + L-Glutamate in the cytosol. 2-oxoglutarate-glutamate aminotransferase (EC 2.6.1.1), encoded by aman:B6F84_11190 or fnu:FN1152.
- NADP + 2 L-Glutamate <=> NADPH + 2-Oxoglutarate + L-Glutamine + H+ in the cytosol. GOGAT (EC 1.4.1.13), encoded by fgo:C4N16_06300.
- H2O + NADP + L-Glutamate <=> NADPH + NH3 + 2-Oxoglutarate + H+ in the cytosol. Glutamate Dehydrogenase 2 (EC 1.4.1.3, 1.4.1.4), encoded by fgo:C4N16_06300.
- H2O + NAD + L-Glutamate <=> NADH + NH3 + 2-Oxoglutarate + H+ in the cytosol. L-Glutamate:NAD+ oxidoreductase (deaminating) (EC 1.4.1.2, 1.4.1.3, 1.4.1.4), encoded by fnu:FN0488.
- 2-Oxoglutarate + L-Alanine <=> Pyruvate + L-Glutamate in the cytosol. ALT (EC 2.6.1.2), encoded by bks:BBKW_1024.
- L-Glutamine + D-fructose-6-phosphate <=> L-Glutamate + D-Glucosamine phosphate in the cytosol. Glucosamine--Fructose-6-Phosphate Aminotransferase (Isomerizing) (EC 2.6.1.16), encoded by fnu:FN0452 or hbv:ABIV_0873 or ttz:FHG85_00235.
- H2O + L-Glutamine => NH3 + L-Glutamate in the cytosol. GLUN (EC 3.5.1.2, 3.5.1.38, 6.3.5.4), encoded by fhw:RN87_05155 or fnu:FN1397 or fnu:FN0422.
- H2O + O2 + L-Aspartate => NH3 + H2O2 + Oxaloacetate in the cytosol. L-ASPARTATE-OXIDASE-RXN (EC 1.4.3.16, 1.4.3.2), encoded by fnu:FN0009.
- H2O + L-Asparagine => NH3 + L-Aspartate in the cytosol. ASNN (EC 3.5.1.1, 3.5.1.38), encoded by fnu:FN0751.
- ATP + NH3 + L-Aspartate => PPi + AMP + 2 H+ + L-Asparagine in the cytosol. L-Aspartate:ammonia ligase (AMP-forming) (EC 6.3.1.1, 6.3.5.4), encoded by fnu:FN0776.